Pathway: Lipopolysaccharide biosynthesis - Chlorobium phaeobacteroides DSM 266
KEGG pathway cph00540
Organism: Chlorobium phaeobacteroides DSM 266 (Prokaryotes > Bacteria > Chlorobiota > Chlorobium)
Genes are placed on KEGG's reference pathway by orthology. The organism may not use every step.
Class: Metabolism > Glycan biosynthesis and metabolism

Lipopolysaccharide (LPS) is the major component of the outer membrane of Gram-negative bacteria consisting of three domains: a hydrophobic anchor called lipid A, a non-repeating core oligosaccharide (OS) and a repetitive glycan polymer called O-antigen or O-polysaccharide (O-PS). The enzymes for the biosynthesis of lipid A are well conserved among Gram-negative bacterial species. The core OS connecting lipid A with O-antigen is divided into inner and outer parts. Five core types, K-12 and R1-R4, are identified in Escherichia coli, with the common inner part composed of Kdo (ketodeoxyoctulosonic acid) and Hep (heptose) residues and the outer part made of various sugar residues. O-antigen is the most variable part used for serotyping of pathogenic Escherichia coli, where about 170 types are known. All three domains are involved in toxicity, pathogenicity, antimicrobial resistance and other activities.

## KDO2-lipid A biosynthesis, Raetz pathway, LpxL-LpxM type (module M00060, partly present)
(1) UDP-N-acetyl-alpha-D-glucosamine => UDP-3-O-(3-hydroxytetradecanoyl)-N-acetylglucosamine. (3R)-3-Hydroxytetradecanoyl-[acyl-carrier protein] + UDP-N-acetyl-alpha-D-glucosamine <=> Acyl-carrier protein + UDP-3-O-(3-hydroxytetradecanoyl)-N-acetylglucosamine (R04567, EC 2.3.1.129). Catalysed by UDP-N-acetylglucosamine acyltransferase: Cpha266_2373.
(2) UDP-3-O-(3-hydroxytetradecanoyl)-N-acetylglucosamine => UDP-3-O-(3-hydroxytetradecanoyl)-D-glucosamine. UDP-3-O-(3-hydroxytetradecanoyl)-N-acetylglucosamine + H2O <=> UDP-3-O-(3-hydroxytetradecanoyl)-D-glucosamine + Acetate (R04587, EC 3.5.1.108). Catalysed by UDP-3-O-[3-hydroxymyristoyl] N-acetylglucosamine deacetylase / 3-hydroxyacyl-[acyl-carrier-protein] dehydratase: Cpha266_0541.
(3) UDP-3-O-(3-hydroxytetradecanoyl)-D-glucosamine => UDP-2,3-bis(3-hydroxytetradecanoyl)glucosamine. UDP-3-O-(3-hydroxytetradecanoyl)-D-glucosamine + (3R)-3-Hydroxytetradecanoyl-[acyl-carrier protein] <=> UDP-2,3-bis(3-hydroxytetradecanoyl)glucosamine + Acyl-carrier protein (R04550, EC 2.3.1.191). Catalysed by UDP-3-O-[3-hydroxymyristoyl] glucosamine N-acyltransferase: Cpha266_1673.
(4) UDP-2,3-bis(3-hydroxytetradecanoyl)glucosamine => Lipid X. UDP-2,3-bis(3-hydroxytetradecanoyl)glucosamine + H2O <=> UMP + Lipid X (R04549, EC 3.6.1.54). Catalysed by UDP-2,3-diacylglucosamine hydrolase: Cpha266_2358.
(5) UDP-2,3-bis(3-hydroxytetradecanoyl)glucosamine + Lipid X => Lipid A disaccharide. UDP-2,3-bis(3-hydroxytetradecanoyl)glucosamine + Lipid X <=> UDP + Lipid A disaccharide (R04606, EC 2.4.1.182). Catalysed by lipid-A-disaccharide synthase: Cpha266_0411.
(6) Lipid A disaccharide => 2,3,2'3'-Tetrakis(3-hydroxytetradecanoyl)-D-glucosaminyl-1,6-beta-D-glucosamine 1,4'-bisphosphate. ATP + Lipid A disaccharide <=> ADP + 2,3,2'3'-Tetrakis(3-hydroxytetradecanoyl)-D-glucosaminyl-1,6-beta-D-glucosamine 1,4'-bisphosphate (R04657, EC 2.7.1.130). Catalysed by tetraacyldisaccharide 4'-kinase: Cpha266_0526.
(7) 2,3,2'3'-Tetrakis(3-hydroxytetradecanoyl)-D-glucosaminyl-1,6-beta-D-glucosamine 1,4'-bisphosphate => 3-Deoxy-D-manno-octulosonyl-lipid IV(A). 2,3,2'3'-Tetrakis(3-hydroxytetradecanoyl)-D-glucosaminyl-1,6-beta-D-glucosamine 1,4'-bisphosphate + CMP-3-deoxy-D-manno-octulosonate <=> 3-Deoxy-D-manno-octulosonyl-lipid IV(A) + CMP (R04658, EC 2.4.99.12). Catalysed by 3-deoxy-D-manno-octulosonic-acid transferase: Cpha266_1778.
(8) 3-Deoxy-D-manno-octulosonyl-lipid IV(A) => KDO2-lipid IVA. 3-Deoxy-D-manno-octulosonyl-lipid IV(A) + CMP-3-deoxy-D-manno-octulosonate <=> KDO2-lipid IVA + CMP (R05074, EC 2.4.99.13). Catalysed by 3-deoxy-D-manno-octulosonic-acid transferase: Cpha266_1778.
(9) KDO2-lipid IVA => Lauroyl-KDO2-lipid IV(A). Reaction R05146. No gene is listed for this step.
(10) Lauroyl-KDO2-lipid IV(A) => KDO2-lipid A. Reaction R05075. No gene is listed for this step.

## Further reactions
- Lipid IVB => Deacyl-lipid IVB. Lipid IVB + H2O <=> Deacyl-lipid IVB + (R)-3-Hydroxymyristic acid (R12198, EC 3.1.1.-). Catalysed by lipid A 3-O-deacylase: Cpha266_2695.
- 2,3,2'3'-Tetrakis(3-hydroxytetradecanoyl)-D-glucosaminyl-1,6-beta-D-glucosamine 1,4'-bisphosphate => Deacyl-lipid IVA. 2,3,2'3'-Tetrakis(3-hydroxytetradecanoyl)-D-glucosaminyl-1,6-beta-D-glucosamine 1,4'-bisphosphate + H2O <=> Deacyl-lipid IVA + (R)-3-Hydroxymyristic acid (R12199, EC 3.1.1.-). Catalysed by lipid A 3-O-deacylase: Cpha266_2695.
- 3-Deoxy-D-manno-octulosonyl-lipid IV(A) + CMP-3-deoxy-D-manno-octulosonate <=> Di[3-deoxy-D-manno-octulosonyl]-lipid IV(A) + CMP (R06285, EC 2.4.99.13). Catalysed by 3-deoxy-D-manno-octulosonic-acid transferase: Cpha266_1778.

## Other genes on the map
- Cpha266_0347: lipid
